Metabolic pathways - Fusobacterium vincentii 3_1_36A2 (part 3 of 4)
KEGG pathway fnc01100
Organism: Fusobacterium vincentii 3_1_36A2 (Prokaryotes > Bacteria > Fusobacteriota > Fusobacterium)
The steps and any description are KEGG's general ones. This genome's genes are matched to them by orthology.

## dTDP-L-Rha biosynthesis, Glc-1P => dTDP-L-Rha (module M00793, partly present)
2) dTDP-glucose <=> dTDP-4-oxo-6-deoxy-D-glucose. dTDP-glucose <=> dTDP-4-oxo-6-deoxy-D-glucose + H2O (R06513, EC 4.2.1.46). Catalysed by dTDP-glucose 4,6-dehydratase: HMPREF0946_01277.
3) dTDP-4-oxo-6-deoxy-D-glucose <=> dTDP-4-dehydro-beta-L-rhamnose (R06514, EC 5.1.3.13). Catalysed by dTDP-4-dehydrorhamnose 3,5-epimerase: HMPREF0946_01297.
4) dTDP-4-dehydro-beta-L-rhamnose <=> dTDP-L-rhamnose. dTDP-L-rhamnose + NADP+ <=> dTDP-4-dehydro-beta-L-rhamnose + NADPH + H+ (R02777, EC 1.1.1.133). Catalysed by dTDP-4-dehydrorhamnose reductase: HMPREF0946_01296.

## Thiamine salvage pathway, HMP/HET => TMP (module M00899, partly present)
1) 5-(2-Hydroxyethyl)-4-methylthiazole <=> 4-Methyl-5-(2-phosphooxyethyl)thiazole. Reaction R04448. No gene is listed for this step.
2) New starting compound: 4-Amino-5-hydroxymethyl-2-methylpyrimidine <=> 4-Amino-2-methyl-5-(phosphooxymethyl)pyrimidine. ATP + 4-Amino-5-hydroxymethyl-2-methylpyrimidine <=> ADP + 4-Amino-2-methyl-5-(phosphooxymethyl)pyrimidine (R03471, EC 2.7.1.49). Catalysed by hydroxymethylpyrimidine/phosphomethylpyrimidine kinase: HMPREF0946_01341.
3) 4-Amino-2-methyl-5-(phosphooxymethyl)pyrimidine <=> 4-Amino-5-hydroxymethyl-2-methylpyrimidine diphosphate. Reaction R04509 (HMPREF0946_01341), as in step 7 of module M00127.
4) 4-Amino-5-hydroxymethyl-2-methylpyrimidine diphosphate + 4-Methyl-5-(2-phosphooxyethyl)thiazole <=> Thiamin monophosphate. 4-Amino-5-hydroxymethyl-2-methylpyrimidine diphosphate + 4-Methyl-5-(2-phosphooxyethyl)thiazole <=> Diphosphate + Thiamin monophosphate (R03223, EC 2.5.1.3). Catalysed by thiamine-phosphate pyrophosphorylase: HMPREF0946_01334, HMPREF0946_01340.

## Phenylalanine biosynthesis, chorismate => phenylpyruvate => phenylalanine (module M00024, partly present)
1) Chorismate <=> Prephenate (R01715, EC 5.4.99.5). Catalysed by chorismate mutase: HMPREF0946_01177.
2) Prephenate <=> Phenylpyruvate. Reaction R01373. No gene is listed for this step.
3) Phenylpyruvate <=> L-Phenylalanine. L-Phenylalanine + 2-Oxoglutarate <=> Phenylpyruvate + L-Glutamate (R00694, EC 2.6.1.1, 2.6.1.57). Catalysed by aspartate aminotransferase: HMPREF0946_00599; aromatic-amino-acid transaminase: HMPREF0946_00904.

## Acylglycerol degradation (module M00098, partly present)
1) Triacylglycerol <=> 1,2-Diacyl-sn-glycerol. Triacylglycerol + H2O <=> 1,2-Diacyl-sn-glycerol + Fatty acid (R02250, EC 3.1.1.3). Catalysed by triacylglycerol lipase: HMPREF0946_00040.
2) 1,2-Diacyl-sn-glycerol <=> 1-Acylglycerol. 1,2-Diacyl-sn-glycerol + H2O <=> 1-Acylglycerol + Fatty acid (R02687, EC 3.1.1.3). Catalysed by triacylglycerol lipase: HMPREF0946_00040.
3) 1-Acylglycerol <=> Glycerol. Reaction R01351. No gene is listed for this step.

## Glycogen degradation, glycogen => glucose-6P (module M00855, partly present)
1) Starch <=> D-Glucose 1-phosphate. Starch + Orthophosphate <=> Amylose + D-Glucose 1-phosphate (R02111, EC 2.4.1.1). Catalysed by glycogen phosphorylase: HMPREF0946_00332; 4-alpha-glucanotransferase: HMPREF0946_00333.
2) D-Glucose 1-phosphate <=> D-Glucose 6-phosphate (R08639, EC 5.4.2.2). Catalysed by phosphoglucomutase: HMPREF0946_00100.

## Further reactions
  Hexanoyl-CoA <=> trans-Hex-2-enoyl-CoA. Hexanoyl-CoA + FAD <=> trans-Hex-2-enoyl-CoA + FADH2 (R04751, EC 1.3.8.1). Catalysed by butyryl-CoA dehydrogenase: HMPREF0946_00268.
  3-Oxohexanoyl-CoA <=> Butanoyl-CoA + Acetyl-CoA. Acetyl-CoA + Butanoyl-CoA <=> CoA + 3-Oxohexanoyl-CoA (R01177, EC 2.3.1.9). Catalysed by acetyl-CoA C-acetyltransferase: HMPREF0946_00048.
  Butanoyl-CoA <=> Crotonoyl-CoA. Butanoyl-CoA + FAD <=> FADH2 + Crotonoyl-CoA (R01175, EC 1.3.8.1). Catalysed by butyryl-CoA dehydrogenase: HMPREF0946_00268.
  Crotonoyl-CoA <=> (S)-3-Hydroxybutanoyl-CoA. (S)-3-Hydroxybutanoyl-CoA <=> Crotonoyl-CoA + H2O (R03026, EC 4.2.1.150). Catalysed by short-chain-enoyl-CoA hydratase: HMPREF0946_00482.
  Acetoacetyl-CoA <=> Acetyl-CoA. 2 Acetyl-CoA <=> CoA + Acetoacetyl-CoA (R00238, EC 2.3.1.9). Catalysed by acetyl-CoA C-acetyltransferase: HMPREF0946_00048.
  4-Hydroxybutyryl-CoA <=> Crotonoyl-CoA. 4-Hydroxybutyryl-CoA <=> Crotonoyl-CoA + H2O (R10782, EC 4.2.1.120). Catalysed by 4-hydroxybutyryl-CoA dehydratase / vinylacetyl-CoA-Delta-isomerase: HMPREF0946_00150.
  Acetaldehyde <=> Acetyl-CoA. Acetaldehyde + CoA + NAD+ <=> Acetyl-CoA + NADH + H+ (R00228, EC 1.2.1.10). Catalysed by acetaldehyde dehydrogenase (acetylating): HMPREF0946_01798.
  Acetyl-CoA <=> Pyruvate. 2 Reduced ferredoxin + Acetyl-CoA + CO2 + 2 H+ <=> 2 Oxidized ferredoxin + Pyruvate + CoA (R01196, EC 1.2.7.1). Catalysed by pyruvate-ferredoxin/flavodoxin oxidoreductase: HMPREF0946_00616, HMPREF0946_01425.
  Acetyl-CoA <=> Pyruvate. Pyruvate + CoA + Oxidized flavodoxin <=> Acetyl-CoA + CO2 + Reduced flavodoxin (R10866, EC 1.2.8.1). Catalysed by pyruvate-ferredoxin/flavodoxin oxidoreductase: HMPREF0946_00616, HMPREF0946_01425.
  Pyruvate <=> Phosphoenolpyruvate. ATP + Pyruvate + Orthophosphate <=> AMP + Phosphoenolpyruvate + Diphosphate (R00206, EC 2.7.9.1). Catalysed by pyruvate, orthophosphate dikinase: HMPREF0946_00278.
  L-Glutamate <=> L-threo-3-Methylaspartate. L-threo-3-Methylaspartate <=> L-Glutamate (R00262, EC 5.4.99.1). Catalysed by methylaspartate mutase sigma subunit: HMPREF0946_01601; methylaspartate mutase epsilon subunit: HMPREF0946_01603.
  L-Methionine <=> S-Adenosyl-L-methionine. Orthophosphate + Diphosphate + S-Adenosyl-L-methionine <=> ATP + L-Methionine + H2O (R00177, EC 2.5.1.6). Catalysed by S-adenosylmethionine synthetase: HMPREF0946_00886.
  5'-Methylthioadenosine <=> 5-Methylthio-D-ribose. 5'-Methylthioadenosine + H2O <=> Adenine + 5-Methylthio-D-ribose (R01401, EC 3.2.2.9). Catalysed by adenosylhomocysteine nucleosidase: HMPREF0946_00477.
  5-Methylthio-D-ribose <=> S-Methyl-5-thio-D-ribose 1-phosphate. ATP + 5-Methylthio-D-ribose <=> ADP + S-Methyl-5-thio-D-ribose 1-phosphate (R04143, EC 2.7.1.100). Catalysed by 5-methylthioribose kinase: HMPREF0946_01416.
  5'-Methylthioadenosine <=> S-Methyl-5-thio-D-ribose 1-phosphate. 5'-Methylthioadenosine + Orthophosphate <=> Adenine + S-Methyl-5-thio-D-ribose 1-phosphate (R01402, EC 2.4.2.28). Catalysed by purine-nucleoside/S-methyl-5'-thioadenosine phosphorylase / adenosine deaminase: HMPREF0946_01723.
  S-Methyl-5-thio-D-ribose 1-phosphate <=> S-Methyl-5-thio-D-ribulose 1-phosphate (R04420, EC 5.3.1.23). Catalysed by methylthioribose-1-phosphate isomerase: HMPREF0946_01417.
  4-Methylthio-2-oxobutanoic acid <=> L-Methionine. 4-Methylthio-2-oxobutanoic acid + L-Glutamate <=> L-Methionine + 2-Oxoglutarate (R07396, EC 2.6.1.57). Catalysed by aromatic-amino-acid transaminase: HMPREF0946_00904.
  (R)-2,3-Dihydroxy-3-methylbutanoate <=> 3-Methyl-2-oxobutanoic acid. (R)-2,3-Dihydroxy-3-methylbutanoate <=> 3-Methyl-2-oxobutanoic acid + H2O (R04441, EC 4.2.1.9). Catalysed by dihydroxy-acid dehydratase: HMPREF0946_01347.
  (R)-2,3-Dihydroxy-3-methylpentanoate <=> (S)-3-Methyl-2-oxopentanoic acid. (R)-2,3-Dihydroxy-3-methylpentanoate <=> (S)-3-Methyl-2-oxopentanoic acid + H2O (R05070, EC 4.2.1.9). Catalysed by dihydroxy-acid dehydratase: HMPREF0946_01347.
  alpha-D-Glucose 6-phosphate <=> beta-D-Glucose 6-phosphate (R02739, EC 5.3.1.9). Catalysed by glucose-6-phosphate isomerase: HMPREF0946_01935.
  L-Glutamate <=> L-Glutamyl-tRNA(Glu). tRNA(Glu) + L-Glutamate + ATP <=> L-Glutamyl-tRNA(Glu) + Diphosphate + AMP (R05578, EC 6.1.1.17). Catalysed by glutamyl-tRNA synthetase: HMPREF0946_01981.
  Guanosine <=> alpha-D-Ribose 1-phosphate. Guanosine + Orthophosphate <=> Guanine + alpha-D-Ribose 1-phosphate (R02147, EC 2.4.2.1). Catalysed by purine-nucleoside phosphorylase: HMPREF0946_00002; purine-nucleoside/S-methyl-5'-thioadenosine phosphorylase / adenosine deaminase: HMPREF0946_01723.
  D-Ribulose 1-phosphate <=> Glycerone phosphate. D-Ribulose 1-phosphate <=> Glycerone phosphate + Glycolaldehyde (R12696, EC 4.1.2.17). Catalysed by L-fuculose-phosphate aldolase: HMPREF0946_01421.
  1,4-Dihydroxy-2-naphthoate + all-trans-Polyprenyl diphosphate <=> Demethylmenaquinol. all-trans-Polyprenyl diphosphate + 1,4-Dihydroxy-2-naphthoate <=> Demethylmenaquinol + Diphosphate + CO2 (R10757, EC 2.5.1.74). Catalysed by 1,4-dihydroxy-2-naphthoate polyprenyltransferase: HMPREF0946_01224.
  Demethylmenaquinol <=> Menaquinol. Demethylmenaquinol + S-Adenosyl-L-methionine <=> Menaquinol + S-Adenosyl-L-homocysteine (R09736, EC 2.1.1.163). Catalysed by demethylmenaquinone methyltransferase / 2-methoxy-6-polyprenyl-1,4-benzoquinol methylase: HMPREF0946_01225.
  2-Methoxy-6-all-trans-polyprenyl-1,4-benzoquinol <=> 5-Methoxy-2-methyl-3-(all-trans-polyprenyl)benzene-1,4-diol. S-Adenosyl-L-methionine + 2-Methoxy-6-all-trans-polyprenyl-1,4-benzoquinol <=> S-Adenosyl-L-homocysteine + 5-Methoxy-2-methyl-3-(all-trans-polyprenyl)benzene-1,4-diol (R09737, EC 2.1.1.201). Catalysed by demethylmenaquinone methyltransferase / 2-methoxy-6-polyprenyl-1,4-benzoquinol methylase: HMPREF0946_01225.
  N-Succinyl-LL-2,6-diaminoheptanedioate <=> LL-2,6-Diaminoheptanedioate. N-Succinyl-LL-2,6-diaminoheptanedioate + H2O <=> Succinate + LL-2,6-Diaminoheptanedioate (R02734, EC 3.5.1.18). Catalysed by succinyl-diaminopimelate desuccinylase: HMPREF0946_01034.
  L-Homoserine <=> O-Phospho-L-homoserine. ATP + L-Homoserine <=> ADP + O-Phospho-L-homoserine (R01771, EC 2.7.1.39). Catalysed by homoserine kinase type II: HMPREF0946_00393.
  L-Cystathionine <=> L-Homocysteine. L-Cystathionine + H2O <=> L-Homocysteine + Ammonia + Pyruvate (R01286, EC 4.4.1.13). Catalysed by cysteine-S-conjugate beta-lyase: HMPREF0946_00231, HMPREF0946_00646.
  L-Homocysteine <=> L-Methionine. 5-Methyltetrahydrofolate + L-Homocysteine <=> Tetrahydrofolate + L-Methionine (R00946, EC 2.1.1.13). Catalysed by 5-methyltetrahydrofolate--homocysteine methyltransferase: HMPREF0946_01525.
  (3S)-3-Hydroxyadipyl-CoA <=> 3-Oxoadipyl-CoA. (3S)-3-Hydroxyadipyl-CoA + NAD+ <=> 3-Oxoadipyl-CoA + NADH + H+ (R06941, EC 1.1.1.157). Catalysed by 3-hydroxybutyryl-CoA dehydrogenase: HMPREF0946_00481.
  Oxaloacetate <=> L-Aspartate. L-Aspartate + 2-Oxoglutarate <=> Oxaloacetate + L-Glutamate (R00355, EC 2.6.1.1). Catalysed by aspartate aminotransferase: HMPREF0946_00599.
  Anthraniloyl-CoA <=> 2-Methylquinolin-4-ol. Anthraniloyl-CoA + 2 Malonyl-CoA <=> 2-Methylquinolin-4-ol + 3 CO2 + 3 CoA (R12049, EC 2.3.1.-). Catalysed by acyl carrier protein: HMPREF0946_01535.
  Adenosine <=> Inosine. Adenosine + H2O <=> Inosine + Ammonia (R01560, EC 3.5.4.4). Catalysed by purine-nucleoside/S-methyl-5'-thioadenosine phosphorylase / adenosine deaminase: HMPREF0946_01723.
  Inosine <=> Hypoxanthine. Inosine + Orthophosphate <=> Hypoxanthine + alpha-D-Ribose 1-phosphate (R01863, EC 2.4.2.1). Catalysed by purine-nucleoside phosphorylase: HMPREF0946_00002; purine-nucleoside/S-methyl-5'-thioadenosine phosphorylase / adenosine deaminase: HMPREF0946_01723.
  Thiamin monophosphate <=> Thiamine. Thiamin monophosphate + H2O <=> Thiamine + Orthophosphate (R02135, EC 3.1.3.100). Catalysed by ribosome biogenesis GTPase / thiamine phosphate phosphatase: HMPREF0946_00166.
  Thiamine <=> Thiamin diphosphate. ATP + Thiamine <=> AMP + Thiamin diphosphate (R00619, EC 2.7.6.2). Catalysed by thiamine pyrophosphokinase: HMPREF0946_00355.
  2-trans,6-trans-Farnesal <=> Farnesoic acid. 2-trans,6-trans-Farnesal + NAD+ + H2O <=> Farnesoic acid + NADH + H+ (R08146, EC 1.2.1.3). Catalysed by aldehyde dehydrogenase (NAD+): HMPREF0946_00010.
  Starch <=> Maltodextrin. Starch + n H2O <=> (n+1) Maltodextrin (R11261, EC 3.2.1.68). Catalysed by isoamylase: HMPREF0946_00280.
  L-Threonine <=> 2-Oxobutanoate. L-Threonine <=> 2-Oxobutanoate + Ammonia (R00996, EC 4.3.1.19). Catalysed by threonine dehydratase: HMPREF0946_01415.
  S-Adenosyl-L-homocysteine <=> S-Ribosyl-L-homocysteine. S-Adenosyl-L-homocysteine + H2O <=> S-Ribosyl-L-homocysteine + Adenine (R00194, EC 3.2.2.9). Catalysed by adenosylhomocysteine nucleosidase: HMPREF0946_00477.
  Ammonia <=> L-Glutamine. ATP + L-Glutamate + Ammonia <=> ADP + Orthophosphate + L-Glutamine (R00253, EC 6.3.1.2). Catalysed by glutamine synthetase: HMPREF0946_00732.
  L-Tyrosine <=> 3-(4-Hydroxyphenyl)pyruvate. L-Tyrosine + 2-Oxoglutarate <=> 3-(4-Hydroxyphenyl)pyruvate + L-Glutamate (R00734, EC 2.6.1.1, 2.6.1.57). Catalysed by aspartate aminotransferase: HMPREF0946_00599; aromatic-amino-acid transaminase: HMPREF0946_00904.
  Propanoyl-CoA <=> Propenoyl-CoA. Electron-transferring flavoprotein + Propanoyl-CoA <=> Reduced electron-transferring flavoprotein + Propenoyl-CoA (R04432, EC 1.3.8.1). Catalysed by butyryl-CoA dehydrogenase: HMPREF0946_00268.
  L-Serine <=> Pyruvate. L-Serine <=> Pyruvate + Ammonia (R00220, EC 4.3.1.17, 4.3.1.19). Catalysed by L-serine dehydratase: HMPREF0946_00557; threonine dehydratase: HMPREF0946_01415.
  3-Aminopropanal <=> beta-Alanine. 3-Aminopropanal + NAD+ + H2O <=> beta-Alanine + NADH + H+ (R00904, EC 1.2.1.3). Catalysed by aldehyde dehydrogenase (NAD+): HMPREF0946_00010.
  8-Amino-7-(carboxyamino)nonanoate <=> Dethiobiotin. 8-Amino-7-(carboxyamino)nonanoate + ATP <=> Dethiobiotin + ADP + Orthophosphate (R12934, EC 6.3.3.3). Catalysed by dethiobiotin synthetase: HMPREF0946_00465.
  GDP-4-dehydro-6-deoxy-D-mannose <=> GDP-4-amino-4,6-dideoxy-alpha-D-mannose. GDP-4-amino-4,6-dideoxy-alpha-D-mannose + 2-Oxoglutarate <=> GDP-4-dehydro-6-deoxy-D-mannose + L-Glutamate (R10460, EC 2.6.1.102). Catalysed by perosamine synthetase: HMPREF0946_01293.
  UMP <=> UDP. ATP + UMP <=> ADP + UDP (R00158, EC 2.7.4.22). Catalysed by uridylate kinase: HMPREF0946_01712.
  L-Arginine <=> Agmatine. L-Arginine <=> Agmatine + CO2 (R00566, EC 4.1.1.19). Catalysed by arginine decarboxylase: HMPREF0946_00053.
  N4-Acetylaminobutanal <=> 4-Acetamidobutanoate. N4-Acetylaminobutanal + NAD+ + H2O <=> 4-Acetamidobutanoate + NADH + H+ (R05050, EC 1.2.1.3). Catalysed by aldehyde dehydrogenase (NAD+): HMPREF0946_00010.
  3'-Phosphoadenylyl sulfate <=> Sulfite. Thioredoxin + 3'-Phosphoadenylyl sulfate <=> Thioredoxin disulfide + Sulfite + Adenosine 3',5'-bisphosphate (R02021, EC 1.8.4.8). Catalysed by phosphoadenosine phosphosulfate reductase: HMPREF0946_01703.
  Sulfite <=> Hydrogen sulfide. Hydrogen sulfide + 3 NADP+ + 3 H2O <=> Sulfite + 3 NADPH + 3 H+ (R00858, EC 1.8.1.2). Catalysed by anaerobic sulfite reductase subunit C: HMPREF0946_00410; anaerobic sulfite reductase subunit A: HMPREF0946_00408; anaerobic sulfite reductase subunit B: HMPREF0946_00409.
  2,5-Dioxopentanoate <=> 2-Oxoglutarate. 2,5-Dioxopentanoate + NADP+ + H2O <=> 2-Oxoglutarate + NADPH + H+ (R00264, EC 1.2.1.3). Catalysed by aldehyde dehydrogenase (NAD+): HMPREF0946_00010.
  Sedoheptulose 7-phosphate <=> D-glycero-alpha-D-manno-Heptose 7-phosphate (R09769, EC 5.3.1.28). Catalysed by D-sedoheptulose 7-phosphate isomerase: HMPREF0946_00054.
  3-Phospho-D-glycerate <=> 3-Phosphonooxypyruvate. 3-Phospho-D-glycerate + NAD+ <=> 3-Phosphonooxypyruvate + NADH + H+ (R01513, EC 1.1.1.95). Catalysed by D-3-phosphoglycerate dehydrogenase / 2-oxoglutarate reductase: HMPREF0946_01350.
  Prephenate <=> L-Arogenate. Oxaloacetate + L-Arogenate <=> L-Aspartate + Prephenate (R01731, EC 2.6.1.57). Catalysed by aromatic-amino-acid transaminase: HMPREF0946_00904.
  alpha-D-Glucose 6-phosphate <=> D-Glucose 1-phosphate. D-Glucose 1-phosphate <=> alpha-D-Glucose 6-phosphate (R00959, EC 5.4.2.2). Catalysed by phosphoglucomutase: HMPREF0946_00100.
  L-Histidine <=> D-Histidine (R12313, EC 5.1.1.24). Catalysed by histidine racemase: HMPREF0946_01324.
  O-Acetyl-L-serine + Hydrogen sulfide <=> L-Cysteine. O-Acetyl-L-serine + Hydrogen sulfide <=> L-Cysteine + Acetate (R00897, EC 2.5.1.47). Catalysed by cysteine synthase: HMPREF0946_00515, HMPREF0946_00677.
  N-Acylsphingosine <=> Glucosylceramide. UDP-glucose + N-Acylsphingosine <=> UDP + Glucosylceramide (R01497, EC 2.4.1.80). Catalysed by ceramide glucosyltransferase: HMPREF0946_01593.
  Hexadecanoic acid <=> Palmitoyl-CoA. ATP + Hexadecanoic acid + CoA <=> AMP + Palmitoyl-CoA + Diphosphate (R01280, EC 6.2.1.3). Catalysed by long-chain-fatty-acid---CoA ligase: HMPREF0946_00336, HMPREF0946_00567.
  D-Ribose 5-phosphate <=> 5-Phospho-alpha-D-ribose 1-diphosphate. ATP + D-Ribose 5-phosphate <=> AMP + 5-Phospho-alpha-D-ribose 1-diphosphate (R01049, EC 2.7.6.1). Catalysed by ribose-phosphate pyrophosphokinase: HMPREF0946_02090.
  D-Ribose 5-phosphate + D-Glyceraldehyde 3-phosphate + L-Glutamine <=> Pyridoxal phosphate. D-Ribose 5-phosphate + D-Glyceraldehyde 3-phosphate + L-Glutamine <=> Pyridoxal phosphate + L-Glutamate + 3 H2O + Orthophosphate (R10089, EC 4.3.3.6). Catalysed by pyridoxal 5'-phosphate synthase pdxS subunit: HMPREF0946_01145.
  Malonyl-[acyl-carrier protein] + Hexadecanoyl-[acp] <=> 3-Oxostearoyl-[acp]. Hexadecanoyl-[acp] + Malonyl-[acyl-carrier protein] <=> 3-Oxostearoyl-[acp] + Acyl-carrier protein + CO2 (R07762, EC 2.3.1.179). Catalysed by 3-oxoacyl-[acyl-carrier-protein] synthase II: HMPREF0946_01534.
  3-Oxostearoyl-[acp] <=> (3R)-3-Hydroxyoctadecanoyl-[acyl-carrier protein]. 3-Oxostearoyl-[acp] + NADPH + H+ <=> (3R)-3-Hydroxyoctadecanoyl-[acyl-carrier protein] + NADP+ (R07763, EC 1.1.1.100). Catalysed by 3-oxoacyl-[acyl-carrier protein] reductase: HMPREF0946_00047.
  (3R)-3-Hydroxyoctadecanoyl-[acyl-carrier protein] <=> (2E)-Octadecenoyl-[acp]. (3R)-3-Hydroxyoctadecanoyl-[acyl-carrier protein] <=> (2E)-Octadecenoyl-[acp] + H2O (R07764, EC 2.3.1.-, 4.2.1.-). Catalysed by 3-hydroxyacyl-[acyl-carrier-protein] dehydratase: HMPREF0946_00124.
  (2E)-Octadecenoyl-[acp] <=> Octadecanoyl-[acyl-carrier protein]. (2E)-Octadecenoyl-[acp] + NADH + H+ <=> Octadecanoyl-[acyl-carrier protein] + NAD+ (R07765, EC 1.3.1.9). Catalysed by enoyl-[acyl-carrier protein] reductase II: HMPREF0946_01510.
  CoA <=> Acyl-carrier protein. CoA + Apo-[acyl-carrier protein] <=> Adenosine 3',5'-bisphosphate + Acyl-carrier protein (R01625, EC 2.7.8.7). Catalysed by holo-[acyl-carrier protein] synthase: HMPREF0946_01986.
  Butanoyl-CoA <=> Acetoacetyl-CoA. Butanoyl-CoA + Acetoacetate <=> Butanoic acid + Acetoacetyl-CoA (R01365, EC 2.8.3.9). Catalysed by acetate CoA/acetoacetate CoA-transferase alpha subunit: HMPREF0946_01605; acetate CoA/acetoacetate CoA-transferase beta subunit: HMPREF0946_01604.
  Acetoacetyl-CoA <=> Acetoacetate. Acetoacetyl-CoA + Acetate <=> Acetoacetate + Acetyl-CoA (R01359, EC 2.8.3.8). Catalysed by acetate CoA/acetoacetate CoA-transferase alpha subunit: HMPREF0946_01605; acetate CoA/acetoacetate CoA-transferase beta subunit: HMPREF0946_01604.
  Acetoacetyl-CoA <=> (S)-3-Hydroxybutanoyl-CoA. (S)-3-Hydroxybutanoyl-CoA + NADP+ <=> Acetoacetyl-CoA + NADPH + H+ (R01976, EC 1.1.1.157). Catalysed by 3-hydroxybutyryl-CoA dehydrogenase: HMPREF0946_00481.
  Propanoyl-CoA <=> Propanoyl phosphate. Propanoyl-CoA + Orthophosphate <=> Propanoyl phosphate + CoA (R00921, EC 2.3.1.8). Catalysed by phosphate acetyltransferase: HMPREF0946_00618.
  L-Glutamate <=> L-Glutamine. L-Glutamine + H2O <=> L-Glutamate + Ammonia (R00256, EC 3.5.1.2, 6.3.5.5). Catalysed by glutaminase: HMPREF0946_01413; carbamoyl-phosphate synthase large subunit: HMPREF0946_01962; carbamoyl-phosphate synthase small subunit: HMPREF0946_01963.
  L-Glutamate <=> D-Glutamate (R00260, EC 5.1.1.3). Catalysed by glutamate racemase: HMPREF0946_00607, HMPREF0946_01955.
  2-Oxoglutarate <=> L-Glutamate. L-Glutamate + NAD+ + H2O <=> 2-Oxoglutarate + Ammonia + NADH + H+ (R00243, EC 1.4.1.2). Catalysed by glutamate dehydrogenase: HMPREF0946_00042.
  (4R)-4-Hydroxy-2-oxoglutarate <=> L-erythro-4-Hydroxyglutamate. L-erythro-4-Hydroxyglutamate + 2-Oxoglutarate <=> (4R)-4-Hydroxy-2-oxoglutarate + L-Glutamate (R05052, EC 2.6.1.1). Catalysed by aspartate aminotransferase: HMPREF0946_00599.
  Glycine <=> L-Threonine. L-Threonine <=> Glycine + Acetaldehyde (R00751, EC 4.1.2.48). Catalysed by threonine aldolase: HMPREF0946_00295.
  Ammonia <=> Hydroxylamine. Ammonia + NAD+ + H2O <=> Hydroxylamine + NADH + H+ (R00143, EC 1.7.99.1). Catalysed by hydroxylamine reductase: HMPREF0946_00171.
  Acetaldehyde <=> Acetate. Acetaldehyde + NAD+ + H2O <=> Acetate + NADH + H+ (R00710, EC 1.2.1.3). Catalysed by aldehyde dehydrogenase (NAD+): HMPREF0946_00010.
  Pyruvate <=> Acetyl-CoA. Acetyl-CoA + Formate <=> CoA + Pyruvate (R00212, EC 2.3.1.54). Catalysed by formate C-acetyltransferase: HMPREF0946_01047.
  Pyruvate <=> (S)-Lactate. (S)-Lactate + NAD+ <=> Pyruvate + NADH + H+ (R00703, EC 1.1.1.27). Catalysed by L-lactate dehydrogenase: HMPREF0946_00615.
  Pyruvate <=> (R)-Lactate. (R)-Lactate + NAD+ <=> Pyruvate + NADH + H+ (R00704, EC 1.1.1.28). Catalysed by D-lactate dehydrogenase: HMPREF0946_00060.
  Pyruvate <=> L-Cysteine. L-Cysteine + H2O <=> Hydrogen sulfide + Pyruvate + Ammonia (R00782, EC 4.4.1.13). Catalysed by cysteine-S-conjugate beta-lyase: HMPREF0946_00231, HMPREF0946_00646.
  L-Cystine <=> Thiocysteine. L-Cystine + H2O <=> Pyruvate + Ammonia + Thiocysteine (R02408, EC 4.4.1.13). Catalysed by cysteine-S-conjugate beta-lyase: HMPREF0946_00231, HMPREF0946_00646.
  L-Cysteate <=> 3-Sulfopyruvate. L-Cysteate + 2-Oxoglutarate <=> 3-Sulfopyruvate + L-Glutamate (R02433, EC 2.6.1.1). Catalysed by aspartate aminotransferase: HMPREF0946_00599.
  D-Alanine <=> D-Alanyl-D-alanine. ATP + 2 D-Alanine <=> ADP + Orthophosphate + D-Alanyl-D-alanine (R01150, EC 6.3.2.4). Catalysed by D-alanine-D-alanine ligase: HMPREF0946_01137.
  3-Sulfinylpyruvate <=> 3-Sulfino-L-alanine. 3-Sulfino-L-alanine + 2-Oxoglutarate <=> 3-Sulfinylpyruvate + L-Glutamate (R02619, EC 2.6.1.1). Catalysed by aspartate aminotransferase: HMPREF0946_00599.
  L-Cysteine + [Enzyme]-cysteine <=> [Enzyme]-S-sulfanylcysteine. [Enzyme]-cysteine + L-Cysteine <=> [Enzyme]-S-sulfanylcysteine + L-Alanine (R07460, EC 2.8.1.7). Catalysed by cysteine desulfurase: HMPREF0946_01915.
  Pyruvate <=> (R)-Lactate. (R)-Lactate + 2 NAD+ + 2 Reduced ferredoxin <=> Pyruvate + 2 NADH + 2 Oxidized ferredoxin (R13049, EC 1.1.1.436). Catalysed by lactate dehydrogenase (NAD+,ferredoxin) subunit LctD: HMPREF0946_01218.
  Pyruvate <=> (S)-Lactate. (S)-Lactate + 2 NAD+ + 2 Reduced ferredoxin <=> Pyruvate + 2 NADH + 2 Oxidized ferredoxin (R13050, EC 1.1.1.436). Catalysed by lactate dehydrogenase (NAD+,ferredoxin) subunit LctD: HMPREF0946_01218.
  Mercaptopyruvate <=> L-Cysteine. L-Cysteine + 2-Oxoglutarate <=> Mercaptopyruvate + Glutamate (R00896, EC 2.6.1.1). Catalysed by aspartate aminotransferase: HMPREF0946_00599.
  Phosphoenolpyruvate <=> Pyruvate. Nucleoside triphosphate + Pyruvate <=> NDP + Phosphoenolpyruvate (R02320, EC 2.7.1.40). Catalysed by pyruvate kinase: HMPREF0946_02061.
  Oxaloacetate <=> L-Aspartate. L-Aspartate + H2O + Oxygen <=> Oxaloacetate + Ammonia + Hydrogen peroxide (R00357, EC 1.4.3.16). Catalysed by L-aspartate oxidase: HMPREF0946_01873.
  Oxaloacetate <=> Pyruvate. Oxaloacetate + 2 Sodium cation <=> Pyruvate + CO2 + 2 Sodium cation (R12212, EC 7.2.4.2). Catalysed by oxaloacetate decarboxylase (Na+ extruding) subunit alpha: HMPREF0946_02021; carboxybiotin decarboxylase: HMPREF0946_01483.
  L-Threonine O-3-phosphate <=> D-1-Aminopropan-2-ol O-phosphate. L-Threonine O-3-phosphate <=> D-1-Aminopropan-2-ol O-phosphate + CO2 (R06530, EC 4.1.1.81). Catalysed by threonine-phosphate decarboxylase: HMPREF0946_02138.
  D-Glutamate <=> D-Glutamine. D-Glutamine + H2O <=> D-Glutamate + Ammonia (R01579, EC 3.5.1.2). Catalysed by glutaminase: HMPREF0946_01413.
  (S)-Malate <=> (S)-Lactate. (S)-Malate <=> (S)-Lactate + CO2 (R11074, EC 4.1.1.101). Catalysed by malolactic enzyme: HMPREF0946_00683.
  4-Hydroxybutanoic acid <=> 4-Hydroxybutyryl-CoA. 4-Hydroxybutanoic acid + Acetyl-CoA <=> 4-Hydroxybutyryl-CoA + Acetate (R05336, EC 2.8.3.-). Catalysed by 4-hydroxybutyrate CoA-transferase: HMPREF0946_00152, HMPREF0946_00650.
  2-Methylpropanoyl-CoA <=> 2-Methylprop-2-enoyl-CoA. 2-Methylpropanoyl-CoA + Acceptor <=> 2-Methylprop-2-enoyl-CoA + Reduced acceptor (R02661, EC 1.3.8.1). Catalysed by butyryl-CoA dehydrogenase: HMPREF0946_00268.
  (S)-Methylmalonate semialdehyde <=> Methylmalonate. (S)-Methylmalonate semialdehyde + NAD+ + H2O <=> Methylmalonate + NADH + H+ (R03869, EC 1.2.1.3). Catalysed by aldehyde dehydrogenase (NAD+): HMPREF0946_00010.
  GTP <=> Guanosine 3'-diphosphate 5'-triphosphate. ATP + GTP <=> AMP + Guanosine 3'-diphosphate 5'-triphosphate (R00429, EC 2.7.6.5). Catalysed by GTP diphosphokinase / guanosine-3',5'-bis(diphosphate) 3'-diphosphatase: HMPREF0946_01172; GTP pyrophosphokinase: HMPREF0946_00397.
  Guanosine 3'-diphosphate 5'-triphosphate <=> Guanosine 3',5'-bis(diphosphate). Guanosine 3'-diphosphate 5'-triphosphate + H2O <=> Guanosine 3',5'-bis(diphosphate) + Orthophosphate (R03409, EC 3.6.1.11, 3.6.1.40). Catalysed by exopolyphosphatase / guanosine-5'-triphosphate,3'-diphosphate pyrophosphatase: HMPREF0946_00341.
  Guanosine 3',5'-bis(diphosphate) <=> GDP. Guanosine 3',5'-bis(diphosphate) + H2O <=> GDP + Diphosphate (R00336, EC 3.1.7.2). Catalysed by GTP diphosphokinase / guanosine-3',5'-bis(diphosphate) 3'-diphosphatase: HMPREF0946_01172.
  GDP <=> GTP. GTP + Pyruvate <=> GDP + Phosphoenolpyruvate (R00430, EC 2.7.1.40). Catalysed by pyruvate kinase: HMPREF0946_02061.
  3',5'-Cyclic GMP <=> GMP. 3',5'-Cyclic GMP + H2O <=> GMP (R01234, EC 3.1.4.17). Catalysed by 3',5'-cyclic-nucleotide phosphodiesterase: HMPREF0946_01750.
  Guanine <=> GMP. GMP + Diphosphate <=> Guanine + 5-Phospho-alpha-D-ribose 1-diphosphate (R01229, EC 2.4.2.8). Catalysed by hypoxanthine phosphoribosyltransferase: HMPREF0946_01024.
  Xanthine <=> Xanthosine 5'-phosphate. Xanthosine 5'-phosphate + Diphosphate <=> Xanthine + 5-Phospho-alpha-D-ribose 1-diphosphate (R02142, EC 2.4.2.8). Catalysed by hypoxanthine phosphoribosyltransferase: HMPREF0946_01024.
  Xanthosine <=> Xanthine. Xanthosine + Orthophosphate <=> Xanthine + alpha-D-Ribose 1-phosphate (R02297, EC 2.4.2.1). Catalysed by purine-nucleoside phosphorylase: HMPREF0946_00002.
  Deoxyguanosine <=> Guanine. Deoxyguanosine + Orthophosphate <=> Guanine + 2-Deoxy-D-ribose 1-phosphate (R01969, EC 2.4.2.1). Catalysed by purine-nucleoside phosphorylase: HMPREF0946_00002.
  GTP <=> dGTP. GTP + Formate <=> dGTP + CO2 + H2O (R11633, EC 1.1.98.6). Catalysed by ribonucleoside-triphosphate reductase (formate): HMPREF0946_01005.
  Dihydrofolate <=> Folate. Dihydrofolate + NAD+ <=> Folate + NADH + H+ (R02235, EC 1.5.1.3). Catalysed by dihydrofolate reductase: HMPREF0946_01446.
  Folate <=> Tetrahydrofolate. Tetrahydrofolate + 2 NAD+ <=> Folate + 2 NADH + 2 H+ (R00937, EC 1.5.1.3). Catalysed by dihydrofolate reductase: HMPREF0946_01446.
  Tetrahydrofolate <=> Folinic acid. Folinic acid + L-Glutamate <=> Tetrahydrofolate + N-Formyl-L-glutamate (R03189, EC 2.1.2.5). Catalysed by glutamate formiminotransferase / 5-formyltetrahydrofolate cyclo-ligase: HMPREF0946_00225.
  Folinic acid <=> 5,10-Methenyltetrahydrofolate. ATP + Folinic acid + H+ <=> ADP + Orthophosphate + 5,10-Methenyltetrahydrofolate (R02301, EC 6.3.3.2). Catalysed by glutamate formiminotransferase / 5-formyltetrahydrofolate cyclo-ligase: HMPREF0946_00225; 5-formyltetrahydrofolate cyclo-ligase: HMPREF0946_00367.
  Tetrahydrofolate <=> 10-Formyltetrahydrofolate. L-Methionyl-tRNA + 10-Formyltetrahydrofolate <=> Tetrahydrofolate + N-Formylmethionyl-tRNA (R03940, EC 2.1.2.9). Catalysed by methionyl-tRNA formyltransferase: HMPREF0946_01179.
  Tetrahydrofolate <=> 5,10-Methenyltetrahydrofolate. 5'-Phosphoribosylglycinamide + 5,10-Methenyltetrahydrofolate + H2O <=> 5'-Phosphoribosyl-N-formylglycinamide + Tetrahydrofolate (R04326, EC 2.1.2.2). Catalysed by phosphoribosylglycinamide formyltransferase 1: HMPREF0946_00451.
  Folate <=> Tetrahydrofolate. Tetrahydrofolate + 2 NADP+ <=> Folate + 2 NADPH + 2 H+ (R00940, EC 1.5.1.3). Catalysed by dihydrofolate reductase: HMPREF0946_01446.
  Dihydrofolate <=> Folate. Dihydrofolate + NADP+ <=> Folate + NADPH + H+ (R02236, EC 1.5.1.3). Catalysed by dihydrofolate reductase: HMPREF0946_01446.
  Adenosine <=> Adenine. Adenosine + Orthophosphate <=> Adenine + alpha-D-Ribose 1-phosphate (R01561, EC 2.4.2.1). Catalysed by purine-nucleoside phosphorylase: HMPREF0946_00002; purine-nucleoside/S-methyl-5'-thioadenosine phosphorylase / adenosine deaminase: HMPREF0946_01723.
  AMP <=> Adenine. AMP + Diphosphate <=> Adenine + 5-Phospho-alpha-D-ribose 1-diphosphate (R00190, EC 2.4.2.7). Catalysed by adenine phosphoribosyltransferase: HMPREF0946_01173, HMPREF0946_01819.
  3',5'-Cyclic AMP <=> AMP. 3',5'-Cyclic AMP + H2O <=> AMP (R00191, EC 3.1.4.17). Catalysed by 3',5'-cyclic-nucleotide phosphodiesterase: HMPREF0946_01750.
  dATP <=> dADP. dATP + Pyruvate <=> dADP + Phosphoenolpyruvate (R01138, EC 2.7.1.40). Catalysed by pyruvate kinase: HMPREF0946_02061.
  dADP <=> dAMP. ATP + dAMP <=> ADP + dADP (R01547, EC 2.7.4.3). Catalysed by adenylate kinase: HMPREF0946_00759.
  Deoxyadenosine <=> Adenine. Deoxyadenosine + Orthophosphate <=> Adenine + 2-Deoxy-D-ribose 1-phosphate (R02557, EC 2.4.2.1). Catalysed by purine-nucleoside phosphorylase: HMPREF0946_00002.
  ATP <=> dATP. ATP + Formate <=> dATP + CO2 + H2O (R11634, EC 1.1.98.6). Catalysed by ribonucleoside-triphosphate reductase (formate): HMPREF0946_01005.
  Sulfite <=> Hydrogen sulfide. Sulfite + 3 NADH + 3 H+ <=> Hydrogen sulfide + 3 NAD+ + 3 H2O (R10146). Catalysed by anaerobic sulfite reductase subunit C: HMPREF0946_00410; anaerobic sulfite reductase subunit A: HMPREF0946_00408; anaerobic sulfite reductase subunit B: HMPREF0946_00409.
  L-Methionine <=> Methanethiol. L-Methionine + H2O <=> Methanethiol + Ammonia + 2-Oxobutanoate (R00654, EC 4.4.1.11). Catalysed by methionine-gamma-lyase: HMPREF0946_01423.
  Cob(I)yrinate a,c diamide <=> Adenosyl cobyrinate a,c diamide. Cob(I)yrinate a,c diamide + ATP <=> Adenosyl cobyrinate a,c diamide + Triphosphate (R05220, EC 2.5.1.17). Catalysed by cob(I)alamin adenosyltransferase: HMPREF0946_00763; cob(I)alamin adenosyltransferase: HMPREF0946_02073.
  1-(5'-Phosphoribosyl)-5-amino-4-imidazolecarboxamide <=> 5-Amino-4-imidazolecarboxyamide. 1-(5'-Phosphoribosyl)-5-amino-4-imidazolecarboxamide + Diphosphate <=> 5-Amino-4-imidazolecarboxyamide + 5-Phospho-alpha-D-ribose 1-diphosphate (R04378, EC 2.4.2.7). Catalysed by adenine phosphoribosyltransferase: HMPREF0946_01173, HMPREF0946_01819.
  Hypoxanthine <=> Deoxyinosine. Deoxyinosine + Orthophosphate <=> Hypoxanthine + 2-Deoxy-D-ribose 1-phosphate (R02748, EC 2.4.2.1). Catalysed by purine-nucleoside phosphorylase: HMPREF0946_00002.
  IMP <=> Hypoxanthine. IMP + Diphosphate <=> Hypoxanthine + 5-Phospho-alpha-D-ribose 1-diphosphate (R01132, EC 2.4.2.8). Catalysed by hypoxanthine phosphoribosyltransferase: HMPREF0946_01024.
  Dimethylallyl diphosphate <=> tRNA containing 6-isopentenyladenosine. Dimethylallyl diphosphate + tRNA adenine <=> Diphosphate + tRNA containing 6-isopentenyladenosine (R01122, EC 2.5.1.75). Catalysed by tRNA dimethylallyltransferase: HMPREF0946_01762.
  2-Oxobutanoate <=> Propanoyl-CoA. 2-Oxobutanoate + CoA <=> Propanoyl-CoA + Formate (R06987, EC 2.3.1.54). Catalysed by formate C-acetyltransferase: HMPREF0946_01047.
  D-Fructose 1-phosphate <=> Glycerone phosphate. D-Fructose 1-phosphate <=> Glycerone phosphate + D-Glyceraldehyde (R02568, EC 4.1.2.13). Catalysed by fructose-bisphosphate aldolase, class I: HMPREF0946_00985.
  D-Fructose 1-phosphate <=> D-Fructose 1,6-bisphosphate. ATP + D-Fructose 1-phosphate <=> ADP + D-Fructose 1,6-bisphosphate (R13203, EC 2.7.1.56). Catalysed by 1-phosphofructokinase: HMPREF0946_01060, HMPREF0946_01061.
  D-Fructose <=> D-Fructose 1-phosphate. Protein N(pi)-phospho-L-histidine + D-Fructose <=> Protein histidine + D-Fructose 1-phosphate (R03232, EC 2.7.1.202). Catalysed by fructose PTS system EIIBC or EIIC component: HMPREF0946_01062.
  alpha-D-Glucose <=> beta-D-Glucose (R01602, EC 5.1.3.3). Catalysed by aldose 1-epimerase: HMPREF0946_01302.
  beta-D-Glucose <=> beta-D-Glucose 6-phosphate. ATP + beta-D-Glucose <=> ADP + beta-D-Glucose 6-phosphate (R01600, EC 2.7.1.2). Catalysed by glucokinase: HMPREF0946_00610.
